AGORA2 Staphylococcus aureus M0799: genome-scale metabolic model of Staphylococcus aureus M0799 (version 2.01)
AGORA2 reconstructs the metabolism of human-associated microbes: drafts from KBase/ModelSEED refined with the DEMETER pipeline (Heinken et al. 2023, PMID 36658342).

The model has 1409 reactions, 1171 metabolites and 832 genes. Metabolites by compartment: cytosol 1005, extracellular space 166.

Subsystems (reactions, genes):
- Transport, extracellular: 190, 149
- Exchange/demand reaction: 183, 114
- Glycerophospholipid metabolism: 160, 22
- Fatty acid synthesis: 124, 11
- Cell wall biosynthesis: 74, 32
- Nucleotide interconversion: 67, 31
- Valine, leucine, and isoleucine metabolism: 33, 26
- Glycolysis/gluconeogenesis: 33, 33
- Ubiquinone and other terpenoid-quinone biosynthesis: 24, 12
- Arginine and proline metabolism: 24, 25
- Folate metabolism: 24, 18
- Pyrimidine synthesis: 23, 14
- Pyruvate metabolism: 22, 26
- Glycine, serine, alanine, and threonine metabolism: 22, 23
- Citric acid cycle: 21, 21
- Pentose phosphate pathway: 20, 19
- Methionine and cysteine metabolism: 19, 20
- Peptide metabolism: 18, 3
- Histidine metabolism: 17, 16
- Reactions with no subsystem: 15, 20
- Vitamin B2 metabolism: 14, 13
- Aminosugar metabolism: 13, 16
- Thiamine metabolism: 12, 9
- Vitamin B12 metabolism: 11, 3
- CoA synthesis: 11, 10
- Purine synthesis: 11, 12
- Phenylalanine metabolism: 11, 11
- Purine catabolism: 10, 10
- Heme synthesis: 10, 10
- Pyrimidine catabolism: 10, 4
- NAD metabolism: 10, 8
- Galactose metabolism: 9, 7
- Tryptophan metabolism: 9, 14
- Fatty acid oxidation: 9, 8
- Lysine metabolism: 8, 8
- Alanine and aspartate metabolism: 8, 8
- Terpenoid backbone biosynthesis: 8, 5
- Drug metabolism: 7, 4
- Glutamate metabolism: 7, 8
- Glyoxylate and dicarboxylate metabolism: 7, 9
- Glutathione metabolism: 6, 4
- Urea cycle: 6, 7
- Cholesterol metabolism: 6, 5
- Fructose and mannose metabolism: 6, 6
- Propanoate metabolism: 5, 7
- Butanoate metabolism: 5, 5
- Squalene and cholesterol synthesis: 5, 5
- Starch and sucrose metabolism: 5, 3
- Unassigned: 5, 4
- Beta-alanine metabolism: 4, 3
- Nucleotide salvage pathway: 4, 4
- Biotin metabolism: 4, 5
- Pentose and glucuronate interconversions: 3, 3
- Tetrahydrobiopterin metabolism: 3, 2
- Naphthalene degradation: 3, 1
- Inositol phosphate metabolism: 3, 1
- Tyrosine metabolism: 3, 4
- ROS detoxification: 3, 8
- Polycyclic aromatic hydrocarbon degradation: 2, 1
- Vitamin B6 metabolism: 2, 3
- Aminobenzoate degradation: 2, 2
- Methane metabolism: 2, 2
- Oxidative phosphorylation: 2, 5
- tRNA Charging: 2, 2
- Nitrogen metabolism: 2, 1
- Sulfur metabolism: 2, 4
- Benzoate degradation: 1, 1
- Miscellaneous: 1, 0
- Selenoamino acid metabolism: 1, 1
- Biosynthesis of siderophore group nonribosomal peptides: 1, 1
- Lipoate metabolism: 1, 2
- Others: 1, 1